flavin biosynthesis I (bacteria and plants) in [Clostridium] innocuum
Subsystem of Clostridium_innocuum_HFG2 (aitorres2/Analysis-of-Metabolic-Interactions-in-a-Synthetic-Consortium-Including-Butyrogenic-Gut-Microbes), a genome-scale metabolic model of [Clostridium] innocuum. It holds 10 reactions and 5 genes.

reaction | equation | compartment | EC | gene rule | PMID
GTP 7,8-8,9-dihydrolase (diphosphate-forming) | 3 H2O + GTP → PPi + 3 H+ + Formate + 2,5-Diamino-6-(5'-phosphoribosylamino)-4-pyrimidineone | cytosol | 3.5.4.25 | contig_12_109123_107930 | -
2,5-Diamino-6-hydroxy-4-(5-phosphoribosylamino)-pyrimidine 2-aminohydrolase | H2O + H+ + 2,5-Diamino-6-(5'-phosphoribosylamino)-4-pyrimidineone → NH3 + 5-Amino-6--5-phosphoribosylaminouracil | cytosol | 3.5.4.26 | contig_12_110863_109799 | -
5-amino-6-(5-phosphoribitylamino)uracil:NADP+ 1'-oxidoreductase | NADP + 5-Amino-6--5-phosphoribitylaminouracil ⇌ H+ + NADPH + 5-Amino-6--5-phosphoribosylaminouracil | cytosol | 1.1.1.193 | contig_12_110863_109799 | -
D-ribulose 5-phosphate formate-lyase (L-3,4-dihydroxybutan-2-one 4-phosphate-forming) | D-Ribulose5-phosphate → H+ + Formate + 3-4-dihydroxy-2-butanone4-phosphate | cytosol | 4.1.99.12 | contig_12_109123_107930 | -
5-amino-6-(D-ribitylamino)uracil butanedionetransferase | 4--1-D-Ribitylamino-5-aminouracil + 3-4-dihydroxy-2-butanone4-phosphate ⇌ 2 H2O + Phosphate + H+ + 6-7-Dimethyl-8--1-D-ribityllumazine | cytosol | 2.5.1.78 | contig_12_107917_107456 | -
6,7-Dimethyl-8-(1-D-ribityl)lumazine:6,7-dimethyl-8-(1-D-ribityl)lumazine 2,3-butanediyltransferase | H+ + 2 6-7-Dimethyl-8--1-D-ribityllumazine → Riboflavin + 4--1-D-Ribitylamino-5-aminouracil | cytosol | 2.5.1.9 | contig_12_109778_109146 | -
ATP:riboflavin 5'-phosphotransferase | Riboflavin + ATP → H+ + ADP + FMN | cytosol | 2.7.1.26 | contig_3_185589_184732 | -
ATP:FMN adenylyltransferase | ATP + FMN ⇌ PPi + FAD | cytosol | 2.7.7.2 | contig_3_185589_184732 | -
2,5-diamino-6-ribitylamino-4(3H)-pyrimidinone 5'-phosphate deaminase | H2O + H+ + 2,5-diamino-6-ribitylamino-4(3H)-pyrimidinone 5'-phosphate → NH3 + 5-Amino-6--5-phosphoribitylaminouracil | cytosol | 3.5.4.26 | contig_12_110863_109799 | -
pyrimidine phosphatase | H2O + 5-Amino-6--5-phosphoribitylaminouracil → Phosphate + 4--1-D-Ribitylamino-5-aminouracil | cytosol | 3.1.3.104 | - | -

Genes: contig_12_109778_109146, contig_3_185589_184732, contig_12_109123_107930, contig_12_110863_109799, contig_12_107917_107456